Lysine degradation in an organism or community that the file does not name
Subsystem of 1018 (emmaatlls/git_repository_emma), a genome-scale metabolic model of an organism or community that the file does not name. It holds 4 reactions and 3 genes.
The model file names no subsystems; reactions are grouped by the subsystem or pathway that their identifiers have in BiGG, VMH, KEGG or MetaCyc, so a group may be only a fragment of its pathway.

- H2O + (S)-Methylmalonate semialdehyde + Nicotinamide adenine dinucleotide <=> 2 H+ + Methylmalonate + Nicotinamide adenine dinucleotide - reduced in the cytosol. ALDH_1, no gene assigned.
- Acetoacetate + Butanoyl-CoA => Acetoacetyl-CoA + Butyrate (n-C4:0) in the cytosol. BUTCT2, encoded by ALHEKM_05317.
- Glutaryl-CoA mitochondria <=> Crotonoyl-CoA + CO2 + H+ in the cytosol. GCDH, encoded by ALHEKM_06761.
- 2 Oxoadipate + Lipoamide + H+ => S-Glutaryldihydrolipoamide + CO2 in the cytosol. OGDE1, encoded by ALHEKM_04065.